# Metabolic pathways - Christiangramia forsetii (part 5 of 6)
KEGG pathway gfo01100
Organism: Christiangramia forsetii (Prokaryotes > Bacteria > Bacteroidota > Christiangramia)
The steps and any description are KEGG's general ones. This genome's genes are matched to them by orthology.

Further reactions:
2-Oxoglutarate <=> L-Glutamate. 2 L-Glutamate + NADP+ <=> L-Glutamine + 2-Oxoglutarate + NADPH + H+ (R00114, EC 1.4.1.13). Catalysed by glutamate synthase (NADPH) large chain: gltB; glutamate synthase (NADPH) small chain: gltD.
L-Glutamate <=> (S)-1-Pyrroline-5-carboxylate. (S)-1-Pyrroline-5-carboxylate + NAD+ + 2 H2O <=> L-Glutamate + NADH + H+ (R00707, EC 1.2.1.88). Catalysed by 1-pyrroline-5-carboxylate dehydrogenase: GFO_0395.
2-Oxoglutarate <=> L-Glutamate. L-Glutamate + NAD+ + H2O <=> 2-Oxoglutarate + Ammonia + NADH + H+ (R00243, EC 1.4.1.3). Catalysed by glutamate dehydrogenase (NAD(P)+): gdhA.
Glyoxylate <=> Glycolate. Glycolate + NADP+ <=> Glyoxylate + NADPH + H+ (R00465, EC 1.1.1.79). Catalysed by glyoxylate/hydroxypyruvate reductase: GFO_0312.
(4R)-4-Hydroxy-2-oxoglutarate <=> L-erythro-4-Hydroxyglutamate. L-erythro-4-Hydroxyglutamate + 2-Oxoglutarate <=> (4R)-4-Hydroxy-2-oxoglutarate + L-Glutamate (R05052, EC 2.6.1.1). Catalysed by aspartate aminotransferase: aatA, aspB.
L-erythro-4-Hydroxyglutamate <=> L-1-Pyrroline-3-hydroxy-5-carboxylate. L-1-Pyrroline-3-hydroxy-5-carboxylate + NAD+ + 2 H2O <=> L-erythro-4-Hydroxyglutamate + NADH + H+ (R04444, EC 1.2.1.88). Catalysed by 1-pyrroline-5-carboxylate dehydrogenase: GFO_0395.
L-erythro-4-Hydroxyglutamate <=> L-1-Pyrroline-3-hydroxy-5-carboxylate. L-1-Pyrroline-3-hydroxy-5-carboxylate + NADP+ + 2 H2O <=> L-erythro-4-Hydroxyglutamate + NADPH + H+ (R04445, EC 1.2.1.88). Catalysed by 1-pyrroline-5-carboxylate dehydrogenase: GFO_0395.
L-erythro-4-Hydroxyglutamate <=> L-4-Hydroxyglutamate semialdehyde. L-erythro-4-Hydroxyglutamate + NADH + H+ <=> L-4-Hydroxyglutamate semialdehyde + NAD+ + H2O (R05051, EC 1.2.1.88). Catalysed by 1-pyrroline-5-carboxylate dehydrogenase: GFO_0395.
Hydroxypyruvate <=> 2-Hydroxy-3-oxopropanoate (R01394, EC 5.3.1.22). Catalysed by hydroxypyruvate isomerase: GFO_2144.
Glycine <=> L-2-Amino-3-oxobutanoic acid. Acetyl-CoA + Glycine <=> CoA + L-2-Amino-3-oxobutanoic acid (R00371, EC 2.3.1.29). Catalysed by glycine C-acetyltransferase: GFO_1793, kbl (GFO_3375).
Glycine <=> L-Threonine. L-Threonine <=> Glycine + Acetaldehyde (R00751, EC 4.1.2.48). Catalysed by threonine aldolase: GFO_1799.
Acetate <=> Acetyl adenylate. ATP + Acetate <=> Diphosphate + Acetyl adenylate (R00316, EC 6.2.1.1). Catalysed by acetyl-CoA synthetase: acsA.
Acetyl adenylate <=> Acetyl-CoA. Acetyl adenylate + CoA <=> AMP + Acetyl-CoA (R00236, EC 6.2.1.1). Catalysed by acetyl-CoA synthetase: acsA.
alpha-D-Ribose 1,2-cyclic phosphate 5-phosphate <=> D-Ribose 1,5-bisphosphate. alpha-D-Ribose 1,2-cyclic phosphate 5-phosphate + H2O <=> D-Ribose 1,5-bisphosphate (R10205, EC 3.1.4.55). Catalysed by phosphoribosyl 1,2-cyclic phosphate phosphodiesterase: GFO_1449.
Pyruvate <=> Acetyl-CoA. Pyruvate + CoA + NAD+ <=> Acetyl-CoA + CO2 + NADH + H+ (R00209, EC 1.2.1.104). Catalysed by pyruvate dehydrogenase E1 component subunit alpha: pdhA (GFO_2889); pyruvate dehydrogenase E1 component subunit beta: pdhB (GFO_0294); pyruvate dehydrogenase E1 component: aceE (GFO_1681); dihydrolipoyl dehydrogenase: lpd; pyruvate dehydrogenase E2 component (dihydrolipoyllysine-residue acetyltransferase): aceF (GFO_1680), GFO_2888.
Pyruvate <=> L-Cysteine. L-Cysteine + H2O <=> Hydrogen sulfide + Pyruvate + Ammonia (R00782, EC 4.4.1.13). Catalysed by cysteine-S-conjugate beta-lyase: GFO_0761, metC.
L-Cystine <=> Thiocysteine. L-Cystine + H2O <=> Pyruvate + Ammonia + Thiocysteine (R02408, EC 4.4.1.13). Catalysed by cysteine-S-conjugate beta-lyase: GFO_0761, metC.
L-Cysteate <=> 3-Sulfopyruvate. L-Cysteate + 2-Oxoglutarate <=> 3-Sulfopyruvate + L-Glutamate (R02433, EC 2.6.1.1). Catalysed by aspartate aminotransferase: aatA, aspB.
D-Alanine <=> D-Alanyl-D-alanine. ATP + 2 D-Alanine <=> ADP + Orthophosphate + D-Alanyl-D-alanine (R01150, EC 6.3.2.4). Catalysed by D-alanine-D-alanine ligase: GFO_0927, ddl (GFO_2684).
3-Sulfinylpyruvate <=> 3-Sulfino-L-alanine. 3-Sulfino-L-alanine + 2-Oxoglutarate <=> 3-Sulfinylpyruvate + L-Glutamate (R02619, EC 2.6.1.1). Catalysed by aspartate aminotransferase: aatA, aspB.
L-Cysteine + [Enzyme]-cysteine <=> [Enzyme]-S-sulfanylcysteine. [Enzyme]-cysteine + L-Cysteine <=> [Enzyme]-S-sulfanylcysteine + L-Alanine (R07460, EC 2.8.1.7). Catalysed by cysteine desulfurase: iscS (GFO_0447), iscS (GFO_1879).
Mercaptopyruvate <=> L-Cysteine. L-Cysteine + 2-Oxoglutarate <=> Mercaptopyruvate + Glutamate (R00896, EC 2.6.1.1). Catalysed by aspartate aminotransferase: aatA, aspB.
Phosphoenolpyruvate <=> Pyruvate. Nucleoside triphosphate + Pyruvate <=> NDP + Phosphoenolpyruvate (R02320, EC 2.7.1.40). Catalysed by pyruvate kinase: pyk.
2-Oxoglutarate <=> Succinyl-CoA. 2-Oxoglutarate + CoA + NAD+ <=> Succinyl-CoA + CO2 + NADH + H+ (R08549, EC 1.2.1.105). Catalysed by 2-oxoglutarate dehydrogenase E1 component: sucA; dihydrolipoyl dehydrogenase: lpd; 2-oxoglutarate dehydrogenase E2 component (dihydrolipoamide succinyltransferase): GFO_2250, sucB.
D-Glutamate <=> D-Glutamine. D-Glutamine + H2O <=> D-Glutamate + Ammonia (R01579, EC 3.5.1.2). Catalysed by glutaminase: glsA.
2-Hydroxy-6-oxoocta-2,4,7-trienoate <=> 3-Vinylcatechol. 3-Vinylcatechol + Oxygen <=> 2-Hydroxy-6-oxoocta-2,4,7-trienoate (R05404, EC 1.13.11.2). Catalysed by catechol 2,3-dioxygenase: GFO_2201.
(S)-Methylmalonate semialdehyde <=> L-3-Aminoisobutanoate. L-3-Aminoisobutanoate + 2-Oxoglutarate <=> (S)-Methylmalonate semialdehyde + L-Glutamate (R04188, EC 2.6.1.22). Catalysed by 4-aminobutyrate aminotransferase / (S)-3-amino-2-methylpropionate transaminase / 5-aminovalerate transaminase: gabT.
(9Z,12Z,15Z)-Octadecatrienoic acid <=> Phosphatidylcholine. Phosphatidylcholine + H2O <=> 1-Acyl-sn-glycero-3-phosphocholine + (9Z,12Z,15Z)-Octadecatrienoic acid (R07859, EC 3.1.1.4). Catalysed by phospholipase A1/A2: GFO_0043.
(9Z,12Z,15Z)-Octadecatrienoic acid <=> Phosphatidylcholine. Phosphatidylcholine + H2O <=> 2-Acyl-sn-glycero-3-phosphocholine + (9Z,12Z,15Z)-Octadecatrienoic acid (R07860, EC 3.1.1.32). Catalysed by phospholipase A1/A2: GFO_0043.
Phenylpyruvate <=> 2-Hydroxyphenylacetate. Phenylpyruvate + Oxygen <=> 2-Hydroxyphenylacetate + CO2 (R01372, EC 1.13.11.27). Catalysed by 4-hydroxyphenylpyruvate dioxygenase: GFO_3170.
L-Phenylalanine <=> 2-Phenylacetamide. L-Phenylalanine + Oxygen <=> 2-Phenylacetamide + CO2 (R00698, EC 1.11.1.21). Catalysed by catalase-peroxidase: cpeB (GFO_0850).
L-Phenylalanine <=> L-Tyrosine. Tetrahydrobiopterin + L-Phenylalanine + Oxygen <=> Dihydrobiopterin + L-Tyrosine + H2O (R01795, EC 1.14.16.1). Catalysed by phenylalanine-4-hydroxylase: phhA (GFO_0233).
Mandelonitrile <=> Prunasin. Prunasin + H2O <=> Mandelonitrile + D-Glucose (R02558, EC 3.2.1.21). Catalysed by beta-glucosidase: bglX (GFO_0367), bglX (GFO_3467).
Prunasin <=> Amygdalin. Prunasin + D-Glucose <=> Amygdalin + H2O (R02985, EC 3.2.1.21). Catalysed by beta-glucosidase: bglX.
Quercetin <=> Isoquercitrin. Isoquercitrin + H2O <=> Quercetin + beta-D-Glucose (R13065, EC 3.2.1.21). Catalysed by beta-glucosidase: bglX.
4-Coumaryl alcohol <=> p-Hydroxyphenyl lignin (R04007, EC 1.11.1.21). Catalysed by catalase-peroxidase: cpeB.
Coniferyl alcohol <=> Guaiacyl lignin (R02596, EC 1.11.1.21). Catalysed by catalase-peroxidase: cpeB.
Sinapyl alcohol <=> Syringyl lignin (R03919, EC 1.11.1.21). Catalysed by catalase-peroxidase: cpeB.
Itaconate <=> Itaconyl-CoA. ATP + Itaconate + CoA <=> ADP + Orthophosphate + Itaconyl-CoA (R02404, EC 6.2.1.5). Catalysed by succinyl-CoA synthetase alpha subunit: sucD; succinyl-CoA synthetase beta subunit: sucC.
Glycerone phosphate <=> Methylglyoxal. Glycerone phosphate <=> Methylglyoxal + Orthophosphate (R01016, EC 4.2.3.3). Catalysed by methylglyoxal synthase: mgsA (GFO_1642).
D-Ribulose 5-phosphate <=> D-Ribulose. ATP + D-Ribulose <=> ADP + D-Ribulose 5-phosphate (R01526, EC 2.7.1.16). Catalysed by L-ribulokinase: araB (GFO_0697).
GTP <=> Guanosine 3'-diphosphate 5'-triphosphate. ATP + GTP <=> AMP + Guanosine 3'-diphosphate 5'-triphosphate (R00429, EC 2.7.6.5). Catalysed by GTP diphosphokinase / guanosine-3',5'-bis(diphosphate) 3'-diphosphatase: relA (GFO_0778).
Guanosine 3'-diphosphate 5'-triphosphate <=> Guanosine 3',5'-bis(diphosphate). Guanosine 3'-diphosphate 5'-triphosphate + H2O <=> Guanosine 3',5'-bis(diphosphate) + Orthophosphate (R03409, EC 3.6.1.11, 3.6.1.40). Catalysed by exopolyphosphatase / guanosine-5'-triphosphate,3'-diphosphate pyrophosphatase: GFO_1832, ppx (GFO_3499).
Guanosine 3',5'-bis(diphosphate) <=> GDP. Guanosine 3',5'-bis(diphosphate) + H2O <=> GDP + Diphosphate (R00336, EC 3.1.7.2). Catalysed by GTP diphosphokinase / guanosine-3',5'-bis(diphosphate) 3'-diphosphatase: relA.
GDP <=> GTP. GTP + Pyruvate <=> GDP + Phosphoenolpyruvate (R00430, EC 2.7.1.40). Catalysed by pyruvate kinase: pyk.
GTP <=> 3',5'-Cyclic GMP. GTP <=> 3',5'-Cyclic GMP + Diphosphate (R00434, EC 4.6.1.1). Catalysed by adenylate cyclase: GFO_0037, GFO_3390.
Xanthosine 5'-phosphate <=> Xanthosine. Xanthosine 5'-phosphate + H2O <=> Xanthosine + Orthophosphate (R02719, EC 3.1.3.5). Catalysed by 5'-nucleotidase: GFO_0643; 5'/3'-nucleotidase: surE; 5'-nucleotidase / UDP-sugar diphosphatase: ushA.
Xanthosine <=> Xanthine. Xanthosine + Orthophosphate <=> Xanthine + alpha-D-Ribose 1-phosphate (R02297, EC 2.4.2.1). Catalysed by purine-nucleoside phosphorylase: punA; purine-nucleoside phosphorylase: deoD.
dGTP <=> dGMP. dGTP + H2O <=> dGMP + Diphosphate (R01855, EC 3.6.1.-). Catalysed by XTP/dITP diphosphohydrolase: GFO_1100.
dGTP <=> Deoxyguanosine. dGTP + H2O <=> Deoxyguanosine + Triphosphate (R01856, EC 3.1.5.1). Catalysed by dGTPase: dgt (GFO_3472).
Deoxyguanosine <=> dGMP. dGMP + H2O <=> Deoxyguanosine + Orthophosphate (R01968, EC 3.1.3.5). Catalysed by 5'-nucleotidase: GFO_0643; 5'/3'-nucleotidase: surE; 5'-nucleotidase / UDP-sugar diphosphatase: ushA.
Deoxyguanosine <=> Guanine. Deoxyguanosine + Orthophosphate <=> Guanine + 2-Deoxy-D-ribose 1-phosphate (R01969, EC 2.4.2.1). Catalysed by purine-nucleoside phosphorylase: punA; purine-nucleoside phosphorylase: deoD.
Dihydrofolate <=> Folate. Dihydrofolate + NAD+ <=> Folate + NADH + H+ (R02235, EC 1.5.1.3). Catalysed by dihydrofolate reductase: dfrA.
Folate <=> Tetrahydrofolate. Tetrahydrofolate + 2 NAD+ <=> Folate + 2 NADH + 2 H+ (R00937, EC 1.5.1.3). Catalysed by dihydrofolate reductase: dfrA.
Tetrahydrofolate <=> 10-Formyltetrahydrofolate. 10-Formyltetrahydrofolate + H2O <=> Formate + Tetrahydrofolate (R00944, EC 3.5.1.10). Catalysed by formyltetrahydrofolate deformylase: purU (GFO_0482).
Folinic acid <=> 5,10-Methenyltetrahydrofolate. ATP + Folinic acid + H+ <=> ADP + Orthophosphate + 5,10-Methenyltetrahydrofolate (R02301, EC 6.3.3.2). Catalysed by 5-formyltetrahydrofolate cyclo-ligase: GFO_3177.
Tetrahydrofolate <=> 10-Formyltetrahydrofolate. L-Methionyl-tRNA + 10-Formyltetrahydrofolate <=> Tetrahydrofolate + N-Formylmethionyl-tRNA (R03940, EC 2.1.2.9). Catalysed by methionyl-tRNA formyltransferase: fmt (GFO_1444), fmt (GFO_2018).
Tetrahydrofolate <=> 5,10-Methenyltetrahydrofolate. 5'-Phosphoribosylglycinamide + 5,10-Methenyltetrahydrofolate + H2O <=> 5'-Phosphoribosyl-N-formylglycinamide + Tetrahydrofolate (R04326, EC 2.1.2.2). Catalysed by phosphoribosylglycinamide formyltransferase 1: purN.
Folate <=> Tetrahydrofolate. Tetrahydrofolate + 2 NADP+ <=> Folate + 2 NADPH + 2 H+ (R00940, EC 1.5.1.3). Catalysed by dihydrofolate reductase: dfrA.
Dihydrofolate <=> Folate. Dihydrofolate + NADP+ <=> Folate + NADPH + H+ (R02236, EC 1.5.1.3). Catalysed by dihydrofolate reductase: dfrA.
L-Methionine <=> Methanethiol. O-Acetyl-L-homoserine + Methanethiol <=> L-Methionine + Acetate (R00651, EC 2.5.1.49). Catalysed by O-acetylhomoserine (thiol)-lyase: GFO_0316.
Adenosine <=> Adenine. Adenosine + Orthophosphate <=> Adenine + alpha-D-Ribose 1-phosphate (R01561, EC 2.4.2.1). Catalysed by purine-nucleoside phosphorylase: punA; purine-nucleoside phosphorylase: deoD.
AMP <=> Adenine. AMP + Diphosphate <=> Adenine + 5-Phospho-alpha-D-ribose 1-diphosphate (R00190, EC 2.4.2.7). Catalysed by adenine phosphoribosyltransferase: apt (GFO_0464).
ATP <=> 3',5'-Cyclic AMP. ATP <=> 3',5'-Cyclic AMP + Diphosphate (R00089, EC 4.6.1.1). Catalysed by adenylate cyclase: GFO_0037, GFO_3390.
dATP <=> dADP. dATP + Pyruvate <=> dADP + Phosphoenolpyruvate (R01138, EC 2.7.1.40). Catalysed by pyruvate kinase: pyk.
dADP <=> dAMP. ATP + dAMP <=> ADP + dADP (R01547, EC 2.7.4.3). Catalysed by adenylate kinase: adk.
dAMP <=> Deoxyadenosine. dAMP + H2O <=> Deoxyadenosine + Orthophosphate (R02088, EC 3.1.3.5). Catalysed by 5'-nucleotidase: GFO_0643; 5'/3'-nucleotidase: surE; 5'-nucleotidase / UDP-sugar diphosphatase: ushA.
Deoxyadenosine <=> Adenine. Deoxyadenosine + Orthophosphate <=> Adenine + 2-Deoxy-D-ribose 1-phosphate (R02557, EC 2.4.2.1). Catalysed by purine-nucleoside phosphorylase: punA; purine-nucleoside phosphorylase: deoD.
dAMP <=> Deoxyadenosine. ATP + Deoxyadenosine <=> ADP + dAMP (R02089, EC 2.7.1.76). Catalysed by deoxyadenosine/deoxycytidine kinase: dnk (GFO_0303).
L-Methionine <=> Methanethiol. L-Methionine + H2O <=> Methanethiol + Ammonia + 2-Oxobutanoate (R00654, EC 4.4.1.11). Catalysed by methionine-gamma-lyase: mdeA (GFO_2175).
L-Methionine <=> L-Methionine S-oxide. L-Methionine + Thioredoxin disulfide + H2O <=> L-Methionine S-oxide + Thioredoxin (R02025, EC 1.8.4.14). Catalysed by L-methionine (R)-S-oxide reductase: GFO_2955.
Cob(I)yrinate a,c diamide <=> Adenosyl cobyrinate a,c diamide. Cob(I)yrinate a,c diamide + ATP <=> Adenosyl cobyrinate a,c diamide + Triphosphate (R05220, EC 2.5.1.17). Catalysed by cob(I)alamin adenosyltransferase: GFO_0534.
1-(5'-Phosphoribosyl)-5-amino-4-imidazolecarboxamide <=> 5-Amino-4-imidazolecarboxyamide. 1-(5'-Phosphoribosyl)-5-amino-4-imidazolecarboxamide + Diphosphate <=> 5-Amino-4-imidazolecarboxyamide + 5-Phospho-alpha-D-ribose 1-diphosphate (R04378, EC 2.4.2.7). Catalysed by adenine phosphoribosyltransferase: apt.
Hypoxanthine <=> Deoxyinosine. Deoxyinosine + Orthophosphate <=> Hypoxanthine + 2-Deoxy-D-ribose 1-phosphate (R02748, EC 2.4.2.1). Catalysed by purine-nucleoside phosphorylase: punA; purine-nucleoside phosphorylase: deoD.
Dimethylallyl diphosphate <=> tRNA containing 6-isopentenyladenosine. Dimethylallyl diphosphate + tRNA adenine <=> Diphosphate + tRNA containing 6-isopentenyladenosine (R01122, EC 2.5.1.75). Catalysed by tRNA dimethylallyltransferase: miaA (GFO_0660).
3-Methyl-2-oxobutanoic acid <=> L-Valine. L-Valine + H2O + NAD+ <=> 3-Methyl-2-oxobutanoic acid + Ammonia + NADH + H+ (R01434, EC 1.4.1.9). Catalysed by leucine dehydrogenase: ldh (GFO_2528).
3-Methyl-2-oxobutanoic acid <=> [Dihydrolipoyllysine-residue (2-methylpropanoyl)transferase] S-(2-methylpropanoyl)dihydrolipoyllysine. 3-Methyl-2-oxobutanoic acid + Enzyme N6-(lipoyl)lysine <=> [Dihydrolipoyllysine-residue (2-methylpropanoyl)transferase] S-(2-methylpropanoyl)dihydrolipoyllysine + CO2 (R01701, EC 1.2.4.4). Catalysed by 2-oxoisovalerate dehydrogenase E1 component: GFO_1616.
2-Oxobutanoate <=> 2-(alpha-Hydroxypropyl)thiamine diphosphate. 2-Oxobutanoate + Thiamin diphosphate <=> 2-(alpha-Hydroxypropyl)thiamine diphosphate + CO2 (R10996, EC 1.2.4.4). Catalysed by 2-oxoisovalerate dehydrogenase E1 component: GFO_1616.
2-(alpha-Hydroxypropyl)thiamine diphosphate <=> Enzyme N6-(S-propyldihydrolipoyl)lysine. 2-(alpha-Hydroxypropyl)thiamine diphosphate + Enzyme N6-(lipoyl)lysine <=> Enzyme N6-(S-propyldihydrolipoyl)lysine + Thiamin diphosphate (R10997, EC 1.2.4.4). Catalysed by 2-oxoisovalerate dehydrogenase E1 component: GFO_1616.
(S)-3-Methyl-2-oxopentanoic acid <=> L-Isoleucine. L-Isoleucine + NAD+ + H2O <=> (S)-3-Methyl-2-oxopentanoic acid + Ammonia + NADH + H+ (R02196, EC 1.4.1.9). Catalysed by leucine dehydrogenase: ldh.
(S)-3-Methyl-2-oxopentanoic acid <=> [Dihydrolipoyllysine-residue (2-methylpropanoyl)transferase] S-(2-methylbutanoyl)dihydrolipoyllysine. (S)-3-Methyl-2-oxopentanoic acid + Enzyme N6-(lipoyl)lysine <=> [Dihydrolipoyllysine-residue (2-methylpropanoyl)transferase] S-(2-methylbutanoyl)dihydrolipoyllysine + CO2 (R04225, EC 1.2.4.4). Catalysed by 2-oxoisovalerate dehydrogenase E1 component: GFO_1616.
D-Fructose <=> D-Fructose 6-phosphate. ATP + D-Fructose <=> ADP + D-Fructose 6-phosphate (R00760, EC 2.7.1.4). Catalysed by fructokinase: GFO_0012.
D-Fructose 1-phosphate <=> Glycerone phosphate. D-Fructose 1-phosphate <=> Glycerone phosphate + D-Glyceraldehyde (R02568, EC 4.1.2.13). Catalysed by fructose-bisphosphate aldolase, class II: fbaA.
alpha-D-Glucose <=> beta-D-Glucose (R01602, EC 5.1.3.3). Catalysed by aldose 1-epimerase: mro.
beta-D-Glucose <=> beta-D-Glucose 6-phosphate. Polyphosphate + beta-D-Glucose <=> Polyphosphate + beta-D-Glucose 6-phosphate (R02187, EC 2.7.1.63). Catalysed by polyphosphate glucokinase: ppgK.
alpha-D-Glucose <=> Dextrin. Dextrin + H2O <=> D-Glucose + Dextrin (R01791, EC 3.2.1.3). Catalysed by glucan 1,4-alpha-glucosidase: susB (GFO_3444).
CTP <=> CMP. CTP + H2O <=> CMP + Diphosphate (R00515, EC 3.6.1.-). Catalysed by nucleoside triphosphate pyrophosphatase: maf (GFO_1813).
CMP <=> Cytidine. CMP + H2O <=> Cytidine + Orthophosphate (R00511, EC 3.1.3.5). Catalysed by 5'-nucleotidase: GFO_0643; 5'/3'-nucleotidase: surE; 5'-nucleotidase / UDP-sugar diphosphatase: ushA.
Cytidine <=> Uridine. Cytidine + H2O <=> Uridine + Ammonia (R01878, EC 3.5.4.5). Catalysed by cytidine deaminase: cdd (GFO_2890).
CMP <=> Cytidine. ATP + Cytidine <=> ADP + CMP (R00513, EC 2.7.1.48). Catalysed by uridine kinase: udk (GFO_0812).
CMP <=> Cytidine. UTP + Cytidine <=> UDP + CMP (R00516). Catalysed by uridine kinase: udk.
CMP <=> Cytidine. GTP + Cytidine <=> GDP + CMP (R00517, EC 2.7.1.48). Catalysed by uridine kinase: udk.
CMP <=> Cytidine. dATP + Cytidine <=> dADP + CMP (R01548). Catalysed by uridine kinase: udk.
CMP <=> Cytidine. dGTP + Cytidine <=> dGDP + CMP (R02091). Catalysed by uridine kinase: udk.
CMP <=> Cytidine. dCTP + Cytidine <=> dCDP + CMP (R02371). Catalysed by uridine kinase: udk.
CMP <=> Cytidine. dUTP + Cytidine <=> dUDP + CMP (R02372). Catalysed by uridine kinase: udk.
CDP <=> CMP. ATP + CMP <=> ADP + CDP (R00512, EC 2.7.4.25). Catalysed by CMP/dCMP kinase: cmk (GFO_1852).
dUMP <=> dCMP. dCMP + H2O <=> dUMP + Ammonia (R01663, EC 3.5.4.12). Catalysed by dCMP deaminase: GFO_3484.
L-Serine <=> Dehydroalanine. L-Serine <=> Dehydroalanine + H2O (R00590, EC 4.3.1.17). Catalysed by L-serine dehydratase: GFO_2084.
L-Serine <=> L-Cysteine. L-Serine + Hydrogen sulfide <=> L-Cysteine + H2O (R00891, EC 4.2.1.22). Catalysed by cystathionine beta-synthase: GFO_1794, GFO_2397.
L-Serine <=> 5,10-Methylenetetrahydromethanopterin. L-Serine + 5,6,7,8-Tetrahydromethanopterin <=> 5,10-Methylenetetrahydromethanopterin + Glycine + H2O (R09099, EC 2.1.2.1). Catalysed by glycine hydroxymethyltransferase: glyA.
Uroporphyrinogen I <=> Coproporphyrinogen I. Uroporphyrinogen I <=> Coproporphyrinogen I + 4 CO2 (R04972, EC 4.1.1.37). Catalysed by uroporphyrinogen decarboxylase: hemE.
Protoporphyrin <=> Magnesium protoporphyrin. ATP + Protoporphyrin + Magnesium cation + H2O <=> ADP + Orthophosphate + Magnesium protoporphyrin + 2 H+ (R03877, EC 6.6.1.1). Catalysed by magnesium chelatase subunit I: GFO_1975.
Heme <=> Heme O. Heme + H2O + trans,trans-Farnesyl diphosphate <=> Heme O + Diphosphate (R07411, EC 2.5.1.141). Catalysed by heme o synthase: ctaB (GFO_0188).
Heme O <=> Heme A. Heme O + H2O + 2 Acceptor <=> Heme A + 2 Reduced acceptor (R07412, EC 1.17.99.9). Catalysed by heme a synthase: ctaA (GFO_2284).
Hydroxyproline <=> L-1-Pyrroline-3-hydroxy-5-carboxylate. Hydroxyproline + NAD+ <=> L-1-Pyrroline-3-hydroxy-5-carboxylate + NADH + H+ (R03291, EC 1.5.1.2). Catalysed by pyrroline-5-carboxylate reductase: proC, GFO_2105.
Hydroxyproline <=> L-1-Pyrroline-3-hydroxy-5-carboxylate. Hydroxyproline + NADP+ <=> L-1-Pyrroline-3-hydroxy-5-carboxylate + NADPH + H+ (R03293, EC 1.5.1.2). Catalysed by pyrroline-5-carboxylate reductase: proC, GFO_2105.
alpha-D-Ribose 1-phosphate <=> D-Ribose 5-phosphate (R01057, EC 5.4.2.2). Catalysed by phosphoglucomutase: GFO_1060.
UMP <=> UTP. UTP + H2O <=> UMP + Diphosphate (R00662, EC 3.6.1.-). Catalysed by nucleoside triphosphate pyrophosphatase: maf.
UMP <=> Uridine. UMP + H2O <=> Uridine + Orthophosphate (R00963, EC 3.1.3.5). Catalysed by 5'-nucleotidase: GFO_0643; 5'/3'-nucleotidase: surE; 5'-nucleotidase / UDP-sugar diphosphatase: ushA.
UMP <=> Uracil. UMP + Diphosphate <=> Uracil + 5-Phospho-alpha-D-ribose 1-diphosphate (R00966, EC 2.4.2.9). Catalysed by uracil phosphoribosyltransferase: upp (GFO_1565); pyrimidine operon attenuation protein / uracil phosphoribosyltransferase: GFO_1844, GFO_2406.
UMP <=> Uridine. UTP + Uridine <=> UDP + UMP (R00967). Catalysed by uridine kinase: udk.
UMP <=> Uridine. GTP + Uridine <=> GDP + UMP (R00968, EC 2.7.1.48). Catalysed by uridine kinase: udk.
UMP <=> Uridine. ITP + Uridine <=> IDP + UMP (R00970). Catalysed by uridine kinase: udk.
UMP <=> Uridine. dGTP + Uridine <=> dGDP + UMP (R01880). Catalysed by uridine kinase: udk.
UMP <=> Uridine. dTTP + Uridine <=> dTDP + UMP (R02097). Catalysed by uridine kinase: udk.
UMP <=> Uridine. dCTP + Uridine <=> dCDP + UMP (R02327). Catalysed by uridine kinase: udk.
UMP <=> Uridine. dUTP + Uridine <=> dUDP + UMP (R02332). Catalysed by uridine kinase: udk.
Thiamin diphosphate <=> Thiamin monophosphate. Thiamin diphosphate + H2O <=> Thiamin monophosphate + Orthophosphate (R00615, EC 3.6.1.-). Catalysed by ribosome biogenesis GTPase / thiamine phosphate phosphatase: engC.
Thiamin diphosphate <=> Thiamin triphosphate. Thiamin diphosphate + ADP <=> Thiamin triphosphate + AMP (R11319, EC 2.7.4.3). Catalysed by adenylate kinase: adk.
Menaquinone <=> Menaquinol. Menaquinone + H+ + NADH <=> Menaquinol + NAD+ (R02964, EC 1.6.5.2). Catalysed by NAD(P)H dehydrogenase (quinone): wrbA (GFO_1953).
2-Polyprenyl-6-methoxy-1,4-benzoquinone <=> 2-Polyprenyl-3-methyl-6-methoxy-1,4-benzoquinone. 2-Polyprenyl-6-methoxy-1,4-benzoquinone + S-Adenosyl-L-methionine <=> 2-Polyprenyl-3-methyl-6-methoxy-1,4-benzoquinone + S-Adenosyl-L-homocysteine (R08774). Catalysed by demethylmenaquinone methyltransferase / 2-methoxy-6-polyprenyl-1,4-benzoquinol methylase: ubiE.
Links Ubiquinol and Ubiquinone. 2 Ubiquinol + Oxygen + 4 H+ <=> 2 Ubiquinone + 2 H2O + 4 H+ (R11325, EC 7.1.1.7). Catalysed by cytochrome bd ubiquinol oxidase subunit I: GFO_0961; cytochrome bd ubiquinol oxidase subunit II: GFO_0962.
meso-2,6-Diaminoheptanedioate <=> UDP-N-acetylmuramoyl-L-alanyl-gamma-D-glutamyl-meso-2,6-diaminopimelate. ATP + UDP-N-acetylmuramoyl-L-alanyl-D-glutamate + meso-2,6-Diaminoheptanedioate <=> ADP + Orthophosphate + UDP-N-acetylmuramoyl-L-alanyl-gamma-D-glutamyl-meso-2,6-diaminopimelate (R02788, EC 6.3.2.13). Catalysed by UDP-N-acetylmuramoyl-L-alanyl-D-glutamate--2,6-diaminopimelate ligase: murE (GFO_2772).
UDP-N-acetylmuramoyl-L-alanyl-gamma-D-glutamyl-meso-2,6-diaminopimelate <=> UDP-N-acetylmuramoyl-L-alanyl-D-glutamyl-6-carboxy-L-lysyl-D-alanyl-D-alanine. ATP + UDP-N-acetylmuramoyl-L-alanyl-gamma-D-glutamyl-meso-2,6-diaminopimelate + D-Alanyl-D-alanine <=> ADP + Orthophosphate + UDP-N-acetylmuramoyl-L-alanyl-D-glutamyl-6-carboxy-L-lysyl-D-alanyl-D-alanine (R04617, EC 6.3.2.10). Catalysed by UDP-N-acetylmuramoyl-tripeptide--D-alanyl-D-alanine ligase: murF (GFO_2893).
UDP-N-acetylmuramoyl-L-alanyl-D-glutamyl-6-carboxy-L-lysyl-D-alanyl-D-alanine <=> Undecaprenyl-diphospho-N-acetylmuramoyl-L-alanyl-D-glutamyl-meso-2,6-diaminopimeloyl-D-alanyl-D-alanine. UDP-N-acetylmuramoyl-L-alanyl-D-glutamyl-6-carboxy-L-lysyl-D-alanyl-D-alanine + di-trans,poly-cis-Undecaprenyl phosphate <=> UMP + Undecaprenyl-diphospho-N-acetylmuramoyl-L-alanyl-D-glutamyl-meso-2,6-diaminopimeloyl-D-alanyl-D-alanine (R05630, EC 2.7.8.13). Catalysed by phospho-N-acetylmuramoyl-pentapeptide-transferase: mraY (GFO_2771).
Undecaprenyl-diphospho-N-acetylmuramoyl-L-alanyl-D-glutamyl-meso-2,6-diaminopimeloyl-D-alanyl-D-alanine <=> Undecaprenyl-diphospho-N-acetylmuramoyl-(N-acetylglucosamine)-L-alanyl-D-glutamyl-meso-2,6-diaminopimeloyl-D-alanyl-D-alanine. Undecaprenyl-diphospho-N-acetylmuramoyl-L-alanyl-D-glutamyl-meso-2,6-diaminopimeloyl-D-alanyl-D-alanine + UDP-N-acetyl-alpha-D-glucosamine <=> Undecaprenyl-diphospho-N-acetylmuramoyl-(N-acetylglucosamine)-L-alanyl-D-glutamyl-meso-2,6-diaminopimeloyl-D-alanyl-D-alanine + UDP (R05032, EC 2.4.1.227). Catalysed by UDP-N-acetylglucosamine--N-acetylmuramyl-(pentapeptide) pyrophosphoryl-undecaprenol N-acetylglucosamine transferase: murG (GFO_2768).
Sucrose <=> D-Glucose + D-Fructose. Sucrose + H2O <=> D-Fructose + D-Glucose (R00801, EC 3.2.1.20). Catalysed by alpha-glucosidase: GFO_2998.
alpha,alpha-Trehalose <=> D-Glucose. alpha,alpha-Trehalose + H2O <=> 2 D-Glucose (R00010, EC 3.2.1.28). Catalysed by alpha,alpha-trehalase: treA (GFO_0755).
UDP-glucose <=> alpha,alpha'-Trehalose 6-phosphate. UDP-glucose + alpha-D-Glucose 6-phosphate <=> UDP + alpha,alpha'-Trehalose 6-phosphate (R02737, EC 2.4.1.15). Catalysed by trehalose 6-phosphate synthase/phosphatase: GFO_1041.
alpha,alpha'-Trehalose 6-phosphate <=> alpha,alpha-Trehalose. alpha,alpha'-Trehalose 6-phosphate + H2O <=> alpha,alpha-Trehalose + Orthophosphate (R02778, EC 3.1.3.12). Catalysed by trehalose 6-phosphate synthase/phosphatase: GFO_1041.
Cellobiose <=> D-Glucose. Cellobiose + H2O <=> 2 D-Glucose (R00306, EC 3.2.1.21). Catalysed by beta-glucosidase: bglX.
Cellodextrin <=> Cellobiose. Cellodextrin + (n-2) H2O <=> (n-2) D-Glucose + Cellobiose (R02887, EC 3.2.1.21). Catalysed by beta-glucosidase: bglX.
beta-D-Glucoside <=> D-Glucose. beta-D-Glucoside + H2O <=> D-Glucose + ROH (R03527, EC 3.2.1.21). Catalysed by beta-glucosidase: bglX.
L-Arabinose <=> L-Ribulose (R01761, EC 5.3.1.4). Catalysed by L-arabinose isomerase: araA (GFO_0699).
O-Succinyl-L-homoserine <=> L-Homocysteine. O-Succinyl-L-homoserine + Hydrogen sulfide <=> L-Homocysteine + Succinate (R01288, EC 2.5.1.-). Catalysed by O-succinylhomoserine sulfhydrylase: metZ (GFO_0319).
L-Formylkynurenine <=> Formylanthranilate. L-Formylkynurenine + H2O <=> Formylanthranilate + L-Alanine (R03936, EC 3.7.1.3). Catalysed by kynureninase: GFO_2720.
Anthranilate <=> L-Kynurenine. L-Kynurenine + H2O <=> Anthranilate + L-Alanine (R00987, EC 3.7.1.3). Catalysed by kynureninase: GFO_2720.
3-Hydroxyanthranilate <=> Cinnavalininate. 2 3-Hydroxyanthranilate + 4 Oxygen <=> Cinnavalininate + 2 Superoxide + 2 Hydrogen peroxide + 2 H+ (R02670, EC 1.11.1.21, 1.11.1.6). Catalysed by catalase: kat (GFO_2653); catalase-peroxidase: cpeB.
Nicotinate D-ribonucleotide <=> Nicotinate. Nicotinate D-ribonucleotide + Diphosphate + ADP + Orthophosphate <=> Nicotinate + 5-Phospho-alpha-D-ribose 1-diphosphate + ATP + H2O + H+ (R01724, EC 6.3.4.21). Catalysed by nicotinate phosphoribosyltransferase: GFO_3189.
Nicotinate <=> Nicotinamide. Nicotinamide + H2O <=> Nicotinate + Ammonia (R01268, EC 3.5.1.19). Catalysed by nicotinamidase/pyrazinamidase: pncA (GFO_3188).
Nicotinate D-ribonucleotide <=> Nicotinate D-ribonucleoside. Nicotinate D-ribonucleotide + H2O <=> Nicotinate D-ribonucleoside + Orthophosphate (R03346, EC 3.1.3.5). Catalysed by 5'-nucleotidase: GFO_0643; 5'/3'-nucleotidase: surE; 5'-nucleotidase / UDP-sugar diphosphatase: ushA.
Nicotinate D-ribonucleoside <=> Nicotinate. Nicotinate D-ribonucleoside + Orthophosphate <=> Nicotinate + alpha-D-Ribose 1-phosphate + H+ (R02295, EC 2.4.2.1). Catalysed by purine-nucleoside phosphorylase: punA; purine-nucleoside phosphorylase: deoD.
NAD+ <=> NADP+. ATP + NAD+ <=> ADP + NADP+ (R00104, EC 2.7.1.23). Catalysed by NAD+ kinase: ppnK (GFO_0215).
NAD+ <=> Nicotinamide. NAD+ + Histone N6-acetyl-L-lysine + H2O <=> Nicotinamide + Histone-L-lysine + O-Acetyl-ADP-ribose + H+ (R10633, EC 2.3.1.286). Catalysed by NAD-dependent protein deacetylase/lipoamidase: npdA (GFO_1094).
NAD+ <=> Nicotinamide. NAD+ + Protein N6-acetyl-L-lysine + H2O <=> Nicotinamide + Protein lysine + O-Acetyl-ADP-ribose + H+ (R10634, EC 2.3.1.286). Catalysed by NAD-dependent protein deacetylase/lipoamidase: npdA.
dGDP <=> dGTP. dGTP + Pyruvate <=> dGDP + Phosphoenolpyruvate (R01858, EC 2.7.1.40). Catalysed by pyruvate kinase: pyk.
dGDP <=> dGMP. ATP + dGMP <=> ADP + dGDP (R02090, EC 2.7.4.8). Catalysed by guanylate kinase: gmk.
dCDP <=> dCMP. ATP + dCMP <=> ADP + dCDP (R01665, EC 2.7.4.25). Catalysed by CMP/dCMP kinase: cmk.
4-Methyl-2-oxopentanoate <=> L-Leucine. L-Leucine + H2O + NAD+ <=> 4-Methyl-2-oxopentanoate + Ammonia + NADH + H+ (R01088, EC 1.4.1.9). Catalysed by leucine dehydrogenase: ldh.
Links Enzyme N6-(lipoyl)lysine + 4-Methyl-2-oxopentanoate and [Dihydrolipoyllysine-residue (2-methylpropanoyl)transferase] S-(3-methylbutanoyl)dihydrolipoyllysine. 4-Methyl-2-oxopentanoate + Enzyme N6-(lipoyl)lysine <=> [Dihydrolipoyllysine-residue (2-methylpropanoyl)transferase] S-(3-methylbutanoyl)dihydrolipoyllysine + CO2 (R01702, EC 1.2.4.4). Catalysed by 2-oxoisovalerate dehydrogenase E1 component: GFO_1616.
(Alginate)n <=> Oligouronide with 4-deoxy-alpha-L-erythro-hex-4-enopyranuronosyl group (R03706, EC 4.2.2.3). Catalysed by poly(beta-D-mannuronate) lyase: GFO_1147.
L-Alanine <=> Pyruvate. L-Alanine + NAD+ + H2O <=> Pyruvate + Ammonia + NADH + H+ (R00396, EC 1.4.1.1). Catalysed by alanine dehydrogenase: ald (GFO_1781).
L-Alanine <=> D-Alanine (R00401, EC 5.1.1.1). Catalysed by alanine racemase: alr (GFO_3353).
2,3-Dihydroxytoluene <=> 2-Hydroxy-6-keto-2,4-heptadienoate. 2,3-Dihydroxytoluene + Oxygen <=> 2-Hydroxy-6-keto-2,4-heptadienoate (R04089, EC 1.13.11.2). Catalysed by catechol 2,3-dioxygenase: GFO_2201.
Indole <=> L-Tryptophan. L-Serine + Indole <=> L-Tryptophan + H2O (R00674, EC 4.2.1.20). Catalysed by tryptophan synthase alpha chain: trpA; tryptophan synthase beta chain: trpB.
Pyridoxal phosphate <=> Pyridoxamine phosphate. Pyridoxamine phosphate + H2O + Oxygen <=> Pyridoxal phosphate + Ammonia + Hydrogen peroxide (R00277, EC 1.4.3.5). Catalysed by pyridoxamine 5'-phosphate oxidase: pdxH.
Tryptamine <=> Indole-3-acetaldehyde. Tryptamine + H2O + Oxygen <=> Indole-3-acetaldehyde + Ammonia + Hydrogen peroxide (R02173, EC 1.4.3.4). Catalysed by monoamine oxidase: GFO_1974.
Thymidine <=> dTMP. ATP + Thymidine <=> ADP + dTMP (R01567, EC 2.7.1.21). Catalysed by thymidine kinase: tdk (GFO_3354).
dTTP <=> dTMP. dTTP + H2O <=> dTMP + Diphosphate (R11323, EC 3.6.1.-). Catalysed by nucleoside triphosphate pyrophosphatase: maf.
Thymidine <=> dTMP. dTMP + H2O <=> Thymidine + Orthophosphate (R01569, EC 3.1.3.5). Catalysed by 5'-nucleotidase: GFO_0643; 5'/3'-nucleotidase: surE; 5'-nucleotidase / UDP-sugar diphosphatase: ushA.
7,8-Diaminononanoate <=> 8-Amino-7-(carboxyamino)nonanoate. 7,8-Diaminononanoate + CO2 <=> 8-Amino-7-(carboxyamino)nonanoate (R12933, EC 6.3.3.3). Catalysed by dethiobiotin synthetase: bioD.
3-Hydroxypimeloyl-CoA <=> 3-Oxopimeloyl-CoA. 3-Hydroxypimeloyl-CoA + NAD+ <=> 3-Oxopimeloyl-CoA + NADH + H+ (R05305, EC 1.1.1.35). Catalysed by 3-hydroxyacyl-CoA dehydrogenase: GFO_1047.
